Histidine metabolism in an organism or community that the file does not name
Subsystem of SRR9205683.asm1 (Gibbons-Lab/2021_microbiome_course_data), a genome-scale metabolic model of an organism or community that the file does not name. It holds 18 reactions and 19 genes.
The model file names no subsystems; reactions are grouped by the subsystem or pathway that their identifiers have in BiGG, VMH, KEGG or MetaCyc, so a group may be only a fragment of its pathway.

1. N-Formyl-L-glutamate amidohydrolase (NFORGLUAH), EC 3.5.1.68
   N-Formyl-L-glutamate + H2O => Formate + L-Glutamate + H+  (cytosol)

2. Histidinol-phosphate transaminase (HSTPT), EC 2.6.1.9
   L-Glutamate + 3-(Imidazol-4-yl)-2-oxopropyl phosphate => 2-Oxoglutarate + L-Histidinol phosphate  (cytosol)
   Genes: k141_29_78 or k141_57_125 or k141_88_47

3. Histidinol-phosphatase (HISTP), EC 3.1.3.15
   H2O + L-Histidinol phosphate => L-Histidinol + Phosphate  (cytosol)
   Genes: k141_29_77 or k141_58_30 or k141_70_207

4. Histidinol dehydrogenase, cytosol (HDH), EC 1.1.1.23
   H2O + L-Histidinol + 2 NAD+ => 3 H+ + L-Histidine + 2 NADH  (cytosol)
   Genes: k141_29_79

5. Histidase r (HISDr), EC 4.3.1.3
   L-Histidine => Ammonium + Urocanate  (cytosol)
   Genes: k141_37_29

6. Urocanase (URCN), EC 4.2.1.49
   H2O + Urocanate => 4-Imidazolone-5-propanoate  (cytosol)
   Genes: k141_37_33

7. Imidazolonepropionase (IZPN), EC 3.5.2.7
   4-Imidazolone-5-propanoate + H2O => N-Formimidoyl-L-glutamate  (cytosol)
   Genes: k141_37_31

8. Formimidoyltransferase cyclodeaminase (GluForTx), EC 2.1.2.5, 4.3.1.4
   N-Formimidoyl-L-glutamate + 5,6,7,8-Tetrahydrofolate => 5-Formiminotetrahydrofolate + L-Glutamate  (cytosol)
   Genes: k141_37_32

9. Histidinol dehydrogenase (HISTD), EC 1.1.1.23
   H2O + L-Histidinol + 2 NAD+ => 3 H+ + L-Histidine + 2 NADH  (cytosol)
   Genes: k141_29_79

10. Histidinol dehydrogenase step (Histidinal forming) (HISTDa)
   L-Histidinol + NAD+ <=> H+ + L-histidinal + NADH  (cytosol)
   Genes: k141_29_79

11. Histidinol dehydrogenase (histidine forming) (HISTDb)
   H2O + L-histidinal + NAD+ => 2 H+ + L-Histidine + NADH  (cytosol)
   Genes: k141_29_79

12. Phosphoribosylpyrophosphate synthetase (PRPPS), EC 2.7.6.1
   ATP + Alpha-D-Ribose 5-phosphate <=> AMP + H+ + 5-Phospho-alpha-D-ribose 1-diphosphate  (cytosol)
   Genes: k141_16_11 or k141_85_39

13. ATP phosphoribosyltransferase (ATPPRT), EC 2.4.2.17
   ATP + 5-Phospho-alpha-D-ribose 1-diphosphate => Diphosphate + 1-(5-Phosphoribosyl)-ATP  (cytosol)
   Genes: k141_29_80

14. Phosphoribosyl-ATP pyrophosphatase (PRATPP), EC 3.6.1.31
   H2O + 1-(5-Phosphoribosyl)-ATP => H+ + Diphosphate + 1-(5-Phosphoribosyl)-AMP  (cytosol)
   Genes: k141_29_79 or k141_60_152 or k141_67_42

15. Phosphoribosyl-AMP cyclohydrolase (PRAMPC), EC 3.5.4.19
   H2O + 1-(5-Phosphoribosyl)-AMP => 1-(5-Phosphoribosyl)-5-[(5-phosphoribosylamino)methylideneamino]imidazole-4-carboxamide  (cytosol)
   Genes: k141_29_79 or k141_60_152

16. 1-(5-phosphoribosyl)-5-[(5-phosphoribosylamino)methylideneamino)imidazole-4-carboxamide isomerase (PRMICI), EC 5.3.1.16
   1-(5-Phosphoribosyl)-5-[(5-phosphoribosylamino)methylideneamino]imidazole-4-carboxamide <=> 5-[(5-phospho-1-deoxyribulos-1-ylamino)methylideneamino]-1-(5-phosphoribosyl)imidazole-4-carboxamide  (cytosol)
   Genes: k141_60_150 or k141_60_151

17. Imidazole-glycerol-3-phosphate synthase (IG3PS), EC 2.4.2.-, 4.1.3.-
   L-Glutamine + 5-[(5-phospho-1-deoxyribulos-1-ylamino)methylideneamino]-1-(5-phosphoribosyl)imidazole-4-carboxamide => 5-Amino-1-(5-Phospho-D-ribosyl)imidazole-4-carboxamide + D-erythro-1-(Imidazol-4-yl)glycerol 3-phosphate + L-Glutamate + H+  (cytosol)
   Genes: k141_60_149 or k141_60_151 or (k141_60_149 and k141_60_151)

18. Imidazoleglycerol-phosphate dehydratase (IGPDH), EC 4.2.1.19
   D-erythro-1-(Imidazol-4-yl)glycerol 3-phosphate => H2O + 3-(Imidazol-4-yl)-2-oxopropyl phosphate  (cytosol)
   Genes: k141_29_77